# Porphyrin metabolism - Staphylococcus aureus subsp. aureus JH9 (MRSA/VISA)
KEGG pathway saj00860
Organism: Staphylococcus aureus subsp. aureus JH9 (MRSA/VISA) (Prokaryotes > Bacteria > Bacilli > Staphylococcus)
Derived from the reference map by orthology, which does not show that the pathway is active here.
Class: Metabolism > Metabolism of cofactors and vitamins

## Heme biosynthesis, bacteria, glutamyl-tRNA => coproporphyrin III => heme (module M00926, complete in this genome)
1. L-Glutamyl-tRNA(Glu) => (S)-4-Amino-5-oxopentanoate. L-Glutamyl-tRNA(Glu) + NADPH + H+ <=> (S)-4-Amino-5-oxopentanoate + tRNA(Glu) + NADP+ (R04109, EC 1.2.1.70). Catalysed by glutamyl-tRNA reductase: SaurJH9_1730.
2. (S)-4-Amino-5-oxopentanoate => 5-Aminolevulinate. 5-Aminolevulinate <=> (S)-4-Amino-5-oxopentanoate (R02272, EC 5.4.3.8). Catalysed by glutamate-1-semialdehyde 2,1-aminomutase: SaurJH9_1725, SaurJH9_1918.
3. 5-Aminolevulinate => Porphobilinogen. 2 5-Aminolevulinate <=> Porphobilinogen + 2 H2O (R00036, EC 4.2.1.24). Catalysed by porphobilinogen synthase: SaurJH9_1726.
4. Porphobilinogen => Hydroxymethylbilane. 4 Porphobilinogen + H2O <=> Hydroxymethylbilane + 4 Ammonia (R00084, EC 2.5.1.61). Catalysed by hydroxymethylbilane synthase: SaurJH9_1728.
5. Hydroxymethylbilane => Uroporphyrinogen III. Hydroxymethylbilane <=> Uroporphyrinogen III + H2O (R03165, EC 4.2.1.75). Catalysed by uroporphyrinogen-III synthase: SaurJH9_1727.
6. Uroporphyrinogen III => Coproporphyrinogen III. Uroporphyrinogen III <=> Coproporphyrinogen III + 4 CO2 (R03197, EC 4.1.1.37). Catalysed by uroporphyrinogen decarboxylase: SaurJH9_1887.
7. Coproporphyrinogen III => Coproporphyrin III. Coproporphyrinogen III + 3 Oxygen <=> Coproporphyrin III + 3 Hydrogen peroxide (R04178, EC 1.3.3.15). Catalysed by protoporphyrinogen/coproporphyrinogen III oxidase: SaurJH9_1885.
8. Coproporphyrin III => Fe-coproporphyrin III. Fe-coproporphyrin III + 2 H+ <=> Coproporphyrin III + Fe2+ (R11329, EC 4.99.1.9). Catalysed by protoporphyrin/coproporphyrin ferrochelatase: SaurJH9_1886.
9. Fe-coproporphyrin III => Heme. Fe-coproporphyrin III + 2 Hydrogen peroxide <=> Heme + 2 CO2 + 4 H2O (R11522, EC 1.3.98.5). Catalysed by hydrogen peroxide-dependent heme synthase: SaurJH9_0610.

## Heme biosynthesis, plants and bacteria, glutamate => heme (module M00121, partly present)
1. L-Glutamate => L-Glutamyl-tRNA(Glu). Reaction R05578. No gene is listed for this step.
2. L-Glutamyl-tRNA(Glu) => (S)-4-Amino-5-oxopentanoate. Reaction R04109 (SaurJH9_1730), as in step 1 of module M00926.
3. (S)-4-Amino-5-oxopentanoate => 5-Aminolevulinate. Reaction R02272 (SaurJH9_1725, SaurJH9_1918), as in step 2 of module M00926.
4. 5-Aminolevulinate => Porphobilinogen. Reaction R00036 (SaurJH9_1726), as in step 3 of module M00926.
5. Porphobilinogen => Hydroxymethylbilane. Reaction R00084 (SaurJH9_1728), as in step 4 of module M00926.
6. Hydroxymethylbilane => Uroporphyrinogen III. Reaction R03165 (SaurJH9_1727), as in step 5 of module M00926.
7. Uroporphyrinogen III => Coproporphyrinogen III. Reaction R03197 (SaurJH9_1887), as in step 6 of module M00926.
8. Coproporphyrinogen III => Protoporphyrinogen IX. Reaction R03220 or R06895. No gene is listed for this step.
9. Protoporphyrinogen IX => Protoporphyrin. Protoporphyrinogen IX + 3 Oxygen <=> Protoporphyrin + 3 Hydrogen peroxide (R03222, EC 1.3.3.4). Catalysed by protoporphyrinogen/coproporphyrinogen III oxidase: SaurJH9_1885.
10. Protoporphyrin => Heme. Protoporphyrin + Fe2+ <=> Heme + 2 H+ (R00310, EC 4.98.1.1). Catalysed by protoporphyrin/coproporphyrin ferrochelatase: SaurJH9_1886.

## Siroheme biosynthesis, glutamyl-tRNA => siroheme (module M00846, partly present)
1. L-Glutamyl-tRNA(Glu) => (S)-4-Amino-5-oxopentanoate. Reaction R04109 (SaurJH9_1730), as in step 1 of module M00926.
2. (S)-4-Amino-5-oxopentanoate => 5-Aminolevulinate. Reaction R02272 (SaurJH9_1725, SaurJH9_1918), as in step 2 of module M00926.
3. 5-Aminolevulinate => Porphobilinogen. Reaction R00036 (SaurJH9_1726), as in step 3 of module M00926.
4. Porphobilinogen => Hydroxymethylbilane. Reaction R00084 (SaurJH9_1728), as in step 4 of module M00926.
5. Hydroxymethylbilane => Uroporphyrinogen III. Reaction R03165 (SaurJH9_1727), as in step 5 of module M00926.
6. Uroporphyrinogen III => Precorrin 2. 2 S-Adenosyl-L-methionine + Uroporphyrinogen III <=> 2 S-Adenosyl-L-homocysteine + Precorrin 2 (R03194, EC 2.1.1.107). Catalysed by uroporphyrin-III C-methyltransferase: SaurJH9_2422.
7. Precorrin 2 => Sirohydrochlorin. Precorrin 2 + NAD+ <=> Sirohydrochlorin + NADH + H+ (R03947, EC 1.3.1.76). Catalysed by precorrin-2 dehydrogenase: SaurJH9_2642.
8. Sirohydrochlorin => Siroheme. Reaction R02864. No gene is listed for this step.

## Further reactions
Uroporphyrinogen I => Coproporphyrinogen I. Uroporphyrinogen I <=> Coproporphyrinogen I + 4 CO2 (R04972, EC 4.1.1.37). Catalysed by uroporphyrinogen decarboxylase: SaurJH9_1887.
Heme => Heme O. Heme + H2O + trans,trans-Farnesyl diphosphate <=> Heme O + Diphosphate (R07411, EC 2.5.1.141). Catalysed by heme o synthase: SaurJH9_1176.
Heme O => Heme A. Heme O + H2O + 2 Acceptor <=> Heme A + 2 Reduced acceptor (R07412, EC 1.17.99.9). Catalysed by heme a synthase: SaurJH9_1175.
Heme => 5-Oxo-delta-bilirubin + Fe2+. Heme + 5 Reduced acceptor + 4 Oxygen <=> 5-Oxo-delta-bilirubin + Fe2+ + Formaldehyde + 5 Acceptor + 4 H2O (R10468, EC 1.14.99.48). Catalysed by heme oxygenase (staphylobilin-producing): SaurJH9_0151, SaurJH9_1195.

## Modules complete in this genome
Heme biosynthesis, bacteria, glutamyl-tRNA => coproporphyrin III => heme (M00926)
